4-coumarate degradation (aerobic) in an organism or community that the file does not name
Subsystem of GCA_002925905.1 (dienerlab/2026_strain_course), a genome-scale metabolic model of an organism or community that the file does not name. It holds 4 reactions and 13 genes.

1. 4-hydroxybenzoate,NADPH:oxygen oxidoreductase (3-hydroxylating), EC 1.14.13.2
   H+ + O2 + NADPH + 4-Hydroxybenzoate → H2O + NADP + Protocatechuate  (cytosol)
   Genes: PRDB01000001_1_911

2. Vanillin: NAD oxidoreductase (34dhbald), EC 1.2.1.67
   H2O + NAD + Protocatechualdehyde ⇌ H+ + NADH + Protocatechuate  (cytosol)
   Genes: PRDB01000001_1_1227 or PRDB01000001_1_866 or PRDB01000001_1_880 or PRDB01000002_1_49 or PRDB01000005_1_69 or PRDB01000006_1_224 or PRDB01000007_1_26 or PRDB01000007_1_68 or PRDB01000007_1_75 or PRDB01000008_1_181 or PRDB01000011_1_191

3. Ferulate:CoA ligase (AMP-forming), EC 6.2.1.34
   ATP + CoA + Ferulate → PPi + H+ + AMP + Feruloyl-CoA  (cytosol)
   Genes: PRDB01000002_1_336

4. vanillin:NAD oxidoreductase, EC 1.2.1.67
   H2O + NAD + Vanillin → 2 H+ + NADH + Vanillate  (cytosol)
   Genes: PRDB01000001_1_1227 or PRDB01000001_1_866 or PRDB01000001_1_880 or PRDB01000002_1_49 or PRDB01000005_1_69 or PRDB01000006_1_224 or PRDB01000007_1_26 or PRDB01000007_1_68 or PRDB01000007_1_75 or PRDB01000008_1_181 or PRDB01000011_1_191